One subsystem of SRR9205705.asm1 (Gibbons-Lab/2021_microbiome_course_data), a genome-scale metabolic model of an organism or community that the file does not name: 182 reactions and 53 genes (part 1 of 2).
The model file names no subsystems; reactions are grouped by the subsystem or pathway that their identifiers have in BiGG, VMH, KEGG or MetaCyc, so a group may be only a fragment of its pathway.

- 1,2-Diacyl-sn-glycerol (ditetradecanoyl, n-C14:0) [periplasm] → 1,2-Diacyl-sn-glycerol (ditetradecanoyl, n-C14:0) [cytosol]. 1,2 diacylglycerol transport via flipping (periplasm to cytoplasm, n-C14:0), no gene assigned. MetaNetX MNXR94676.
- 1,2-Diacyl-sn-glycerol (dihexadecanoyl, n-C16:0) [periplasm] → 1,2-Diacyl-sn-glycerol (dihexadecanoyl, n-C16:0) [cytosol]. 1,2 diacylglycerol transport via flipping (periplasm to cytoplasm, n-C16:0), no gene assigned. MetaNetX MNXR94678.
- 1,2-Diacyl-sn-glycerol (dioctadecanoyl, n-C18:0) [periplasm] → 1,2-Diacyl-sn-glycerol (dioctadecanoyl, n-C18:0) [cytosol]. 1,2 diacylglycerol transport via flipping (periplasm to cytoplasm, n-C18:0), no gene assigned. MetaNetX MNXR94680.
- 1,2-Diacyl-sn-glycerol (dioctadec-11-enoyl, n-C18:1) [periplasm] → 1,2-Diacyl-sn-glycerol (dioctadec-11-enoyl, n-C18:1) [cytosol]. 1,2 diacylglycerol transport via flipping (periplasm to cytoplasm, n-C18:1), no gene assigned. MetaNetX MNXR94681.
- 1,4-alpha-D-glucan [periplasm] + ATP [cytosol] + H2O [cytosol] → 1,4-alpha-D-glucan [cytosol] + ADP [cytosol] + H+ [cytosol] + Phosphate [cytosol]. 1,4-alpha-D-glucan transport via ABC system (periplasm), no gene assigned. MetaNetX MNXR94693.
- 2,5-diketo-D-gluconate [periplasm] + H+ [periplasm] → 2,5-diketo-D-gluconate [cytosol] + H+ [cytosol]. 2 5 diketo D gluconate transport via proton symport  reversible  periplasm, no gene assigned.
- 2-tetradec-7-enoyl-sn-glycerol 3-phosphate [periplasm] → 2-tetradec-7-enoyl-sn-glycerol 3-phosphate [cytosol]. 2-Acyl-sn-glycero-3-phosphatidate (n-C14:1) transporter via facilitated diffusion (periplasm), no gene assigned. MetaNetX MNXR94745.
- 2-hexadec-9-enoyl-sn-glycerol 3-phosphate [periplasm] → 2-hexadec-9-enoyl-sn-glycerol 3-phosphate [cytosol]. 2-Acyl-sn-glycero-3-phosphatidate (n-C16:1) transporter via facilitated diffusion (periplasm), no gene assigned. MetaNetX MNXR94747.
- 2-Acyl-sn-glycero-3-phosphoethanolamine (n-C12:0) [periplasm] → 2-Acyl-sn-glycero-3-phosphoethanolamine (n-C12:0) [cytosol]. 2-Acyl-sn-glycero-3-phosphoethanolamine (n-C12:0) transporter via facilitated diffusion (periplasm), no gene assigned. MetaNetX MNXR94750.
- 2-Acyl-sn-glycero-3-phosphoethanolamine (n-C14:0) [periplasm] → 2-Acyl-sn-glycero-3-phosphoethanolamine (n-C14:0) [cytosol]. 2-Acyl-sn-glycero-3-phosphoethanolamine (n-C14:0) transporter via facilitated diffusion (periplasm), no gene assigned. MetaNetX MNXR94751.
- 2-Acyl-sn-glycero-3-phosphoethanolamine (n-C14:1) [periplasm] → 2-Acyl-sn-glycero-3-phosphoethanolamine (n-C14:1) [cytosol]. 2-Acyl-sn-glycero-3-phosphoethanolamine (n-C14:1) transporter via facilitated diffusion (periplasm), no gene assigned. MetaNetX MNXR94752.
- 2-Acyl-sn-glycero-3-phosphoethanolamine (n-C16:0) [periplasm] → 2-Acyl-sn-glycero-3-phosphoethanolamine (n-C16:0) [cytosol]. 2-Acyl-sn-glycero-3-phosphoethanolamine (n-C16:0) transporter via facilitated diffusion (periplasm), encoded by k141_42_82. MetaNetX MNXR94753.
- 2-Acyl-sn-glycero-3-phosphoethanolamine (n-C16:1) [periplasm] → 2-Acyl-sn-glycero-3-phosphoethanolamine (n-C16:1) [cytosol]. 2-Acyl-sn-glycero-3-phosphoethanolamine (n-C16:1) transporter via facilitated diffusion (periplasm), encoded by k141_42_82. MetaNetX MNXR94754.
- 2-Acyl-sn-glycero-3-phosphoethanolamine (n-C18:0) [periplasm] → 2-Acyl-sn-glycero-3-phosphoethanolamine (n-C18:0) [cytosol]. 2-Acyl-sn-glycero-3-phosphoethanolamine (n-C18:0) transporter via facilitated diffusion (periplasm), encoded by k141_42_82. MetaNetX MNXR94755.
- 2-Acyl-sn-glycero-3-phosphoethanolamine (n-C18:1) [periplasm] → 2-Acyl-sn-glycero-3-phosphoethanolamine (n-C18:1) [cytosol]. 2-Acyl-sn-glycero-3-phosphoethanolamine (n-C18:1) transporter via facilitated diffusion (periplasm), encoded by k141_42_82. MetaNetX MNXR94756.
- 2-Acyl-sn-glycero-3-phosphoglycerol (n-C12:0) [periplasm] → 2-Acyl-sn-glycero-3-phosphoglycerol (n-C12:0) [cytosol]. 2-Acyl-sn-glycero-3-phosphoglycerol (n-C12:0) transporter via facilitated diffusion (periplasm), no gene assigned. MetaNetX MNXR94764.
- 2-Acyl-sn-glycero-3-phosphoglycerol (n-C14:0) [periplasm] → 2-Acyl-sn-glycero-3-phosphoglycerol (n-C14:0) [cytosol]. 2-Acyl-sn-glycero-3-phosphoglycerol (n-C14:0) transporter via facilitated diffusion (periplasm), no gene assigned. MetaNetX MNXR94765.
- 2-Acyl-sn-glycero-3-phosphoglycerol (n-C14:1) [periplasm] → 2-Acyl-sn-glycero-3-phosphoglycerol (n-C14:1) [cytosol]. 2-Acyl-sn-glycero-3-phosphoglycerol (n-C14:1) transporter via facilitated diffusion (periplasm), no gene assigned. MetaNetX MNXR94766.
- 2-Acyl-sn-glycero-3-phosphoglycerol (n-C16:0) [periplasm] → 2-Acyl-sn-glycero-3-phosphoglycerol (n-C16:0) [cytosol]. 2-Acyl-sn-glycero-3-phosphoglycerol (n-C16:0) transporter via facilitated diffusion (periplasm), encoded by k141_42_82. MetaNetX MNXR94767.
- 2-Acyl-sn-glycero-3-phosphoglycerol (n-C16:1) [periplasm] → 2-Acyl-sn-glycero-3-phosphoglycerol (n-C16:1) [cytosol]. 2-Acyl-sn-glycero-3-phosphoglycerol (n-C16:1) transporter via facilitated diffusion (periplasm), encoded by k141_42_82. MetaNetX MNXR94768.
- 2-Acyl-sn-glycero-3-phosphoglycerol (n-C18:0) [periplasm] → 2-Acyl-sn-glycero-3-phosphoglycerol (n-C18:0) [cytosol]. 2-Acyl-sn-glycero-3-phosphoglycerol (n-C18:0) transporter via facilitated diffusion (periplasm), encoded by k141_42_82. MetaNetX MNXR94769.
- 2-Acyl-sn-glycero-3-phosphoglycerol (n-C18:1) [periplasm] → 2-Acyl-sn-glycero-3-phosphoglycerol (n-C18:1) [cytosol]. 2-Acyl-sn-glycero-3-phosphoglycerol (n-C18:1) transporter via facilitated diffusion (periplasm), encoded by k141_42_82. MetaNetX MNXR94770.
- D-Glycerate 2-phosphate [periplasm] + Phosphate [cytosol] → D-Glycerate 2-phosphate [cytosol] + Phosphate [periplasm]. D Glycerate 2 phosphate phosphate antiporter periplasm, encoded by k141_73_74. MetaNetX MNXR94825.
- 3-Phospho-D-glycerate [periplasm] + Phosphate [cytosol] → 3-Phospho-D-glycerate [cytosol] + Phosphate [periplasm]. 3 Phospho D glycerate phosphate antiporter periplasm, encoded by k141_73_74. MetaNetX MNXR94972.
- 4 Oxopentanoate [periplasm] + Sodium [periplasm] → 4 Oxopentanoate [cytosol] + Sodium [cytosol]. 4 Oxopentanoate transport via Na symport, no gene assigned.
- Acetaldehyde [periplasm] ⇌ Acetaldehyde [cytosol]. Acetaldehyde reversible transport (periplasm), spontaneous (no gene). MetaNetX MNXR95212.
- Adenosine [periplasm] + H+ [periplasm] → Adenosine [cytosol] + H+ [cytosol]. Adenosine transport in via proton symport (periplasm), encoded by k141_71_31. Rhea 29987, 29988; MetaNetX MNXR95461.
- D-Alanyl-D-alanine [periplasm] + ATP [cytosol] + H2O [cytosol] → ADP [cytosol] + D-Alanyl-D-alanine [cytosol] + H+ [cytosol] + Phosphate [cytosol]. D-alanyl-D-alanine (DalaDala) transport via ABC system (periplasm), encoded by k141_66_214. MetaNetX MNXR95677.
- L-Alanine [periplasm] + ATP [cytosol] + H2O [cytosol] → ADP [cytosol] + L-Alanine [cytosol] + H+ [cytosol] + Phosphate [cytosol]. L-alanine transport via ABC system (periplasm), encoded by k141_17_19 or (k141_17_19 and k141_59_179). MetaNetX MNXR95703.
- L-Alanine [periplasm] + Sodium [periplasm] → L-Alanine [cytosol] + Sodium [cytosol]. L-alanine transport in via sodium symport (periplasm), encoded by k141_62_153. Rhea 29283, 29284; MetaNetX MNXR95692.
- Ampicillin [periplasm] → Ampicillin [cytosol]. Ampicilin transport  periplasm, no gene assigned.
- Agmatine [cytosol] + L-Arginine [periplasm] ⇌ Agmatine [periplasm] + L-Arginine [cytosol]. Arginine/agmatine antiport (periplasm), no gene assigned. Rhea 29651, 29652; MetaNetX MNXR95938.
- L-Arginine [periplasm] + ATP [cytosol] + H2O [cytosol] → ADP [cytosol] + L-Arginine [cytosol] + H+ [cytosol] + Phosphate [cytosol]. L-arginine transport via ABC system (periplasm) (EC 3.6.3.21), encoded by k141_66_161. Rhea 29879, 29880; MetaNetX MNXR95952.
- L-Aspartate [periplasm] + ATP [cytosol] + H2O [cytosol] → ADP [cytosol] + L-Aspartate [cytosol] + H+ [cytosol] + Phosphate [cytosol]. L-aspartate transport via ABC system (periplasm) (EC 3.6.3.21), encoded by k141_47_34 or k141_66_161. Rhea 29039, 29040; MetaNetX MNXR96103.
- L-Aspartate [periplasm] ⇌ L-Aspartate [cytosol]. L-aspartate uptake via facillitated diffusion, encoded by k141_38_53.
- ATP [cytosol] + Calcium [periplasm] + H2O [cytosol] → ADP [cytosol] + Calcium [cytosol] + H+ [cytosol] + Phosphate [cytosol]. Calcium transport via ABC system (periplasm) (EC 3.6.3.8), encoded by k141_2_134. Rhea 18105, 18106; MetaNetX MNXR96434.
- Cadmium [cytosol] + H+ [periplasm] + Potassium [periplasm] → Cadmium [periplasm] + H+ [cytosol] + Potassium [cytosol]. Cadmium (Cd+2) transport out via proton antiport (periplasm), encoded by k141_45_71 or k141_75_28 or (k141_45_71 and k141_54_209) or (k141_54_209 and k141_75_28). MetaNetX MNXR96498.
- ATP [cytosol] + Cys Gly [periplasm] + H2O [cytosol] → ADP [cytosol] + Cys Gly [cytosol] + H+ [cytosol] + Phosphate [cytosol]. L-Cysteinylglycine (Cys-Gly) transport via ABC system (periplasm), encoded by k141_66_214. MetaNetX MNXR96656.
- ATP [cytosol] + Choline [periplasm] + H2O [cytosol] → ADP [cytosol] + Choline [cytosol] + H+ [cytosol] + Phosphate [cytosol]. Choline transport via ABC system (periplasm), encoded by k141_42_163 or k141_47_34. Rhea 38715, 38716; MetaNetX MNXR96691.
- Chloramphenicol [periplasm] → Chloramphenicol [cytosol]. Chloramphenicol transport via diffusion  periplasm to cytosol, no gene assigned.
- CO2 [periplasm] ⇌ CO2 [cytosol]. CO2 transporter via diffusion (periplasm), spontaneous (no gene). MetaNetX MNXR96810.
- Co2+ [cytosol] + H+ [periplasm] + Potassium [periplasm] → Co2+ [periplasm] + H+ [cytosol] + Potassium [cytosol]. Cobalt transport out via proton antiporter (periplasm), encoded by k141_45_71 or k141_75_28 or (k141_45_71 and k141_54_209) or (k141_54_209 and k141_75_28). MetaNetX MNXR96822.
- ATP [cytosol] + L-Carnitine [periplasm] + H2O [cytosol] → ADP [cytosol] + L-Carnitine [cytosol] + H+ [cytosol] + Phosphate [cytosol]. L-carnitine transport via ABC system (periplasm), encoded by k141_42_163 or k141_45_88. Rhea 38719, 38720; MetaNetX MNXR96905.
- ATP [cytosol] + Copper [periplasm] + H2O [cytosol] → ADP [cytosol] + Copper [cytosol] + H+ [cytosol] + Phosphate [cytosol]. Copper transport via ABC system (periplasm) (EC 3.6.3.4), encoded by k141_45_93 or (k141_59_142 and k141_59_202). Rhea 10376, 10377; MetaNetX MNXR96952.
- Cytidine [periplasm] + H+ [periplasm] → Cytidine [cytosol] + H+ [cytosol]. Cytidine transport in via proton symport (periplasm), encoded by k141_71_31. Rhea 29983, 29984; MetaNetX MNXR97044.
- Deoxyadenosine [periplasm] + H+ [periplasm] → Deoxyadenosine [cytosol] + H+ [cytosol]. Deoxyadenosine transport in via proton symport (periplasm), encoded by k141_71_31. Rhea 29979, 29980; MetaNetX MNXR97080.
- D-Alanine [periplasm] + ATP [cytosol] + H2O [cytosol] → ADP [cytosol] + D-Alanine [cytosol] + H+ [cytosol] + Phosphate [cytosol]. D-alanine transport via ABC peptide transporter, encoded by k141_17_19 and k141_73_66.
- Deoxycytidine [periplasm] + H+ [periplasm] → Deoxycytidine [cytosol] + H+ [cytosol]. Deoxycytidine transport in via proton symport (periplasm), encoded by k141_71_31. Rhea 29975, 29976; MetaNetX MNXR97209.
- Deoxyguanosine [periplasm] + H+ [periplasm] → Deoxyguanosine [cytosol] + H+ [cytosol]. Deoxyguanosine transport in via proton symport (periplasm), encoded by k141_71_31. MetaNetX MNXR97325.
- Deoxyinosine [periplasm] + H+ [periplasm] → Deoxyinosine [cytosol] + H+ [cytosol]. Deoxyinosine transport in via proton symport (periplasm), encoded by k141_71_31. Rhea 29971, 29972; MetaNetX MNXR97465.
- Deoxyuridine [periplasm] + H+ [periplasm] → Deoxyuridine [cytosol] + H+ [cytosol]. Deoxyuridine transport in via proton symport (periplasm), encoded by k141_71_31. Rhea 29967, 29968; MetaNetX MNXR97820.
- Ethanol [periplasm] ⇌ Ethanol [cytosol]. Ethanol reversible transport via diffusion (periplasm), spontaneous (no gene). Rhea 35267, 35268; MetaNetX MNXR97980.
- D-Fructose 6-phosphate [periplasm] + 2 Phosphate [cytosol] → D-Fructose 6-phosphate [cytosol] + 2 Phosphate [periplasm]. Fructose-6-phosphate transport via phosphate antiport (periplasm), encoded by k141_73_74. MetaNetX MNXR99079.
- ATP [cytosol] + CoA [cytosol] + H+ [periplasm] + Pentanoate [periplasm] → AMP [cytosol] + H+ [cytosol] + Diphosphate [cytosol] + Pentanoyl-CoA [cytosol]. Fatty-acid--CoA ligase (pentanoate / valerate transport via vectoral Co-A coupling), encoded by k141_2_93 or k141_59_73. MetaNetX MNXR99203.
- Formaldehyde [periplasm] ⇌ Formaldehyde [cytosol]. Formaldehyde transport via diffusion (periplasm), spontaneous (no gene). MetaNetX MNXR99238.
- Iron (Fe3+) [periplasm] + GTP [cytosol] + H2O [cytosol] → Iron (Fe3+) [cytosol] + GDP [cytosol] + H+ [cytosol] + Phosphate [cytosol]. Iron (III) transport via ABC system (GTP) (periplasm), encoded by k141_47_44. MetaNetX MNXR99513.
- ATP [cytosol] + Enterochelin [cytosol] + H2O [cytosol] → ADP [cytosol] + Enterochelin [periplasm] + H+ [cytosol] + Phosphate [cytosol]. Enterochelin transport2 via ABC system periplasm, encoded by k141_53_11. MetaNetX MNXR99542.
- Fumarate [periplasm] ⇌ Fumarate [cytosol]. Fumarate transport via diffusion in (periplasm), encoded by k141_38_53.
- D-Glucose 6-phosphate [periplasm] + 2 Phosphate [cytosol] → D-Glucose 6-phosphate [cytosol] + 2 Phosphate [periplasm]. Glucose-6-phosphate transport via phosphate antiport (periplasm), encoded by k141_73_74. MetaNetX MNXR99913.
- D-Galactose [periplasm] + H+ [periplasm] → D-Galactose [cytosol] + H+ [cytosol]. D-galactose transport in via proton symport (periplasm), encoded by k141_62_125. Rhea 29019, 29020; MetaNetX MNXR100026.
- D-Glucosamine 6-phosphate [periplasm] + 2 Phosphate [cytosol] → D-Glucosamine 6-phosphate [cytosol] + 2 Phosphate [periplasm]. D-Glucosamine 6-phosphate transport via phosphate antiport (periplasm), encoded by k141_73_74. MetaNetX MNXR100032.
- D-Glucuronate [periplasm] + H+ [periplasm] → D-Glucuronate [cytosol] + H+ [cytosol]. D-glucuronate transport via proton symport, reversible (periplasm), encoded by k141_42_64. Rhea 28955, 28956; MetaNetX MNXR100234.
- D-Glucose [periplasm] + H+ [periplasm] → D-Glucose [cytosol] + H+ [cytosol]. D-glucose transport in via proton symport (periplasm), encoded by k141_62_125. MetaNetX MNXR100238.
- ATP [cytosol] + L-Glutamine [periplasm] + H2O [cytosol] → ADP [cytosol] + L-Glutamine [cytosol] + H+ [cytosol] + Phosphate [cytosol]. L-glutamine transport via ABC system (periplasm) (EC 3.6.3.21), encoded by k141_47_34 or k141_66_161. Rhea 29895, 29896; MetaNetX MNXR100258.
- ATP [cytosol] + L-Glutamate [periplasm] + H2O [cytosol] → ADP [cytosol] + L-Glutamate [cytosol] + H+ [cytosol] + Phosphate [cytosol]. L-glutamate transport via ABC system (periplasm) (EC 3.6.3.21), encoded by k141_47_34 or k141_66_161. Rhea 29035, 29036; MetaNetX MNXR100299.
- Glycerol 3-phosphate [periplasm] + Phosphate [cytosol] → Glycerol 3-phosphate [cytosol] + Phosphate [periplasm]. Glycerol-3-phosphate : phosphate antiporter (periplasm), encoded by k141_73_74. Rhea 29015, 29016; MetaNetX MNXR100321.
- Glycerol [cytosol] ⇌ Glycerol [periplasm]. Glycerol transport via channel (periplasm), spontaneous (no gene). Rhea 29675, 29676; MetaNetX MNXR100343.
- Guanosine [periplasm] + H+ [periplasm] → Guanosine [cytosol] + H+ [cytosol]. Guanosine transport in via proton symport (periplasm), encoded by k141_71_31. MetaNetX MNXR100434.
- ATP [cytosol] + Reduced glutathione [cytosol] + H2O [cytosol] → ADP [cytosol] + Reduced glutathione [periplasm] + H+ [cytosol] + Phosphate [cytosol]. Glutathione export via ABC system (cytoplasm to periplasm), encoded by k141_53_11. Rhea 29787, 29788; MetaNetX MNXR100447.
- H2O [periplasm] ⇌ H2O [cytosol]. H2O transport via diffusion (periplasm), spontaneous (no gene). Rhea 29667, 29668; MetaNetX MNXR98641.
- Hydrogen [periplasm] ⇌ Hydrogen [cytosol]. Hydrogen transport diffusion (periplasm), spontaneous (no gene). MetaNetX MNXR100495.
- Mercury charged 2 [periplasm] → Mercury charged 2 [cytosol]. Mercury  Hg2  transport via diffusion  periplasm to cytoplasm, no gene assigned.
- ATP [cytosol] + H2O [cytosol] + L-Histidine [periplasm] → ADP [cytosol] + H+ [cytosol] + L-Histidine [cytosol] + Phosphate [cytosol]. L-histidine transport via ABC system (periplasm) (EC 3.6.3.21), encoded by k141_17_19 or k141_66_161. Rhea 29891, 29892; MetaNetX MNXR100644.
- ATP [cytosol] + H2O [cytosol] + Potassium [periplasm] → ADP [cytosol] + H+ [periplasm] + Potassium [cytosol] + Phosphate [cytosol]. H+/K+ gastric/non-gastric P-ATPase and ABC ATPase (periplasm) (EC 3.6.3.10, 3.6.3.12), encoded by k141_62_117 and k141_62_118 and k141_62_119. Rhea 16777, 16778; MetaNetX MNXR100657.
- ATP [cytosol] + H2O [cytosol] + L-Isoleucine [periplasm] → ADP [cytosol] + H+ [cytosol] + L-Isoleucine [cytosol] + Phosphate [cytosol]. L-isoleucine transport via ABC system (periplasm), encoded by k141_17_19 or k141_59_179 or k141_66_161 or (k141_17_19 and k141_59_179) or (k141_17_19 and k141_73_66). Rhea 29819, 29820; MetaNetX MNXR100821.
- H+ [periplasm] + Indole [periplasm] → H+ [cytosol] + Indole [cytosol]. Indole transport via proton symport, irreversible (periplasm), encoded by k141_47_47 or k141_59_119 or (k141_45_71 and k141_47_47) or (k141_45_71 and k141_59_119). Rhea 29227, 29228; MetaNetX MNXR100835.
- H+ [periplasm] + Inosine [periplasm] → H+ [cytosol] + Inosine [cytosol]. Inosine transport in via proton symport (periplasm), encoded by k141_71_31. Rhea 29963, 29964; MetaNetX MNXR100850.
- H+ [periplasm] + Lactose [cytosol] → H+ [cytosol] + Lactose [periplasm]. Lactose transport via proton aniport (periplasm), encoded by k141_66_169. Rhea 28863, 28864; MetaNetX MNXR101026.
- ATP [cytosol] + H2O [cytosol] + L-Leucine [periplasm] → ADP [cytosol] + H+ [cytosol] + L-Leucine [cytosol] + Phosphate [cytosol]. L-leucine transport via ABC system (periplasm), encoded by k141_17_19 or k141_59_179 or k141_66_161 or (k141_17_19 and k141_59_179) or (k141_17_19 and k141_73_66). Rhea 29807, 29808; MetaNetX MNXR101054.
- ATP [cytosol] + H2O [cytosol] + L-Lysine [periplasm] → ADP [cytosol] + H+ [cytosol] + L-Lysine [cytosol] + Phosphate [cytosol]. L-lysine transport via ABC system (periplasm) (EC 3.6.3.21), encoded by k141_66_161. Rhea 29887, 29888; MetaNetX MNXR101265.
- H+ [periplasm] + L-Lyxose [periplasm] → H+ [cytosol] + L-Lyxose [cytosol]. L-Lyxose transport via proton symport (periplasm), encoded by k141_42_26. MetaNetX MNXR101271.
- ATP [cytosol] + H2O [cytosol] + Maltohexaose [periplasm] → ADP [cytosol] + H+ [cytosol] + Maltohexaose [cytosol] + Phosphate [cytosol]. Maltohexaose transport via ABC system (periplasm), no gene assigned. MetaNetX MNXR101353.
- D-Mannose 6-phosphate [periplasm] + 2 Phosphate [cytosol] → D-Mannose 6-phosphate [cytosol] + 2 Phosphate [periplasm]. Mannose-6-phosphate transport via phosphate antiport (periplasm), encoded by k141_73_74. MetaNetX MNXR101384.
- Methanol [periplasm] ⇌ Methanol [cytosol]. Methanol reversible transport via diffusion (periplasm), spontaneous (no gene). Rhea 34871, 34872; MetaNetX MNXR101464.
- ATP [cytosol] + H2O [cytosol] + L-Methionine [periplasm] → ADP [cytosol] + H+ [cytosol] + L-Methionine [cytosol] + Phosphate [cytosol]. L-methionine transport via ABC system (periplasm), encoded by k141_42_231 or k141_66_161 or k141_75_67. Rhea 29779, 29780; MetaNetX MNXR101489.
- H+ [periplasm] + Magnesium [periplasm] → H+ [cytosol] + Magnesium [cytosol]. Magnesium transport in via proton symport (periplasm), encoded by k141_42_206. MetaNetX MNXR101553.
- H+ [periplasm] + Manganese [periplasm] → H+ [cytosol] + Manganese [cytosol]. Manganese (Mn+2) transport in via proton symport (periplasm), encoded by k141_21_17 or k141_59_202. Rhea 29007, 29008; MetaNetX MNXR101681.
- M-Xylene [periplasm] ⇌ M-Xylene [cytosol]. Passive diffusion, no gene assigned. MetaNetX MNXR101794.
- H+ [periplasm] + Ammonium [cytosol] → H+ [cytosol] + Ammonium [periplasm]. Ammonia transport out via proton antiport, encoded by k141_48_14.
- H+ [periplasm] + Potassium [periplasm] + Nickel [cytosol] → H+ [cytosol] + Potassium [cytosol] + Nickel [periplasm]. Nickel transport out via antiport (periplasm), encoded by k141_45_71 or k141_75_28 or (k141_45_71 and k141_54_209) or (k141_54_209 and k141_75_28). MetaNetX MNXR101957.
- NMN [periplasm] → NMN [cytosol]. NMN permease (periplasm), encoded by k141_38_51. Rhea 28482, 28483; MetaNetX MNXR101972.
- ATP [cytosol] + H2O [cytosol] + 1,2-didodecanoyl-sn-glycerol 3-phosphate [cytosol] → ADP [cytosol] + H+ [cytosol] + 1,2-didodecanoyl-sn-glycerol 3-phosphate [periplasm] + Phosphate [cytosol]. Phosphatidate transport via ABC system (n-C12:0, periplasm), encoded by k141_53_11. MetaNetX MNXR102304.
- ATP [cytosol] + H2O [cytosol] + 1,2-ditetradecanoyl-sn-glycerol 3-phosphate [cytosol] → ADP [cytosol] + H+ [cytosol] + 1,2-ditetradecanoyl-sn-glycerol 3-phosphate [periplasm] + Phosphate [cytosol]. Phosphatidate transport via ABC system (n-C14:0, periplasm), encoded by k141_53_11. MetaNetX MNXR102305.
- ATP [cytosol] + H2O [cytosol] + 1,2-ditetradec-7-enoyl-sn-glycerol 3-phosphate [cytosol] → ADP [cytosol] + H+ [cytosol] + 1,2-ditetradec-7-enoyl-sn-glycerol 3-phosphate [periplasm] + Phosphate [cytosol]. Phosphatidate transport via ABC system (n-C14:1, periplasm), encoded by k141_53_11. MetaNetX MNXR102306.
- ATP [cytosol] + H2O [cytosol] + 1,2-dihexadecanoyl-sn-glycerol 3-phosphate [cytosol] → ADP [cytosol] + H+ [cytosol] + 1,2-dihexadecanoyl-sn-glycerol 3-phosphate [periplasm] + Phosphate [cytosol]. Phosphatidate transport via ABC system (n-C16:0, periplasm), encoded by k141_53_11. MetaNetX MNXR102307.

Subsystem: Transport, Inner Membrane